6-hydroxymethyl-dihydropterin diphosphate biosynthesis II (Methanocaldococcus) in Bifidobacterium subtile
Subsystem of 77635.0 (lanl/friendlyNets), a genome-scale metabolic model of Bifidobacterium subtile. It holds 3 reactions.
The model file names no subsystems; reactions are grouped by the subsystem or pathway that their identifiers have in BiGG, VMH, KEGG or MetaCyc, so a group may be only a fragment of its pathway.

1. GTP cyclohydrolase IV (rxn20834_c0), EC 3.5.4.39
   H2O + GTP -> PPi + Formate + 2 H+ + (4R)-4-[(S)-(2-amino-4-oxo-3,4,7,8-tetrahydropteridin-6-yl)(hydroxy)methyl]-1,3,2-dioxaphospholan-2-olate 2-oxide  (cytosol)

2. 7,8-dihydroneopterin 2',3'-cyclic phosphate 2'-phosphodiesterase (rxn22816_c0)
   (4R)-4-[(S)-(2-amino-4-oxo-3,4,7,8-tetrahydropteridin-6-yl)(hydroxy)methyl]-1,3,2-dioxaphospholan-2-olate 2-oxide + H2O -> (1S,2R)-1-(2-amino-4-oxo-3,4,7,8-tetrahydropteridin-6-yl)-1,3-dihydroxypropan-2-yl phosphate + H+  (cytosol)

3. RXN-12358 (rxn22817_c0), EC 3.6.1.-
   H2O + (1S,2R)-1-(2-amino-4-oxo-3,4,7,8-tetrahydropteridin-6-yl)-1,3-dihydroxypropan-2-yl phosphate -> Phosphate + Dihydroneopterin  (cytosol)